One subsystem of KBase model GCF_000284015.1, a genome-scale metabolic model of Blastococcus saxobsidens DD2: 6 reactions and 5 genes.
The model file names no subsystems; reactions are grouped by the subsystem or pathway that their identifiers have in BiGG, VMH, KEGG or MetaCyc, so a group may be only a fragment of its pathway.

reaction | equation | compartment | EC | gene rule | PMID
ATP:4-amino-5-hydroxymethyl-2-methylpyrimidine 5-phosphotransferase | ATP + Toxopyrimidine <=> ADP + H+ + 4-Amino-5-phosphomethyl-2-methylpyrimidine | cytosol | 2.7.1.49 | BLASA_RS00465 | -
ATP:4-amino-2-methyl-5-phosphomethylpyrimidine phosphotransferase | ATP + H+ + 4-Amino-5-phosphomethyl-2-methylpyrimidine <=> ADP + 4-Amino-2-methyl-5-diphosphomethylpyrimidine | cytosol | 2.7.4.7 | BLASA_RS00465 | -
2-methyl-4-amino-5-hydroxymethylpyrimidine-diphosphate:4-methyl-5-(2-phosphoethyl)-thiazole 2-methyl-4-aminopyridine-5-methenyltransferase | 4-Methyl-5--2-phosphoethyl-thiazole + 4-Amino-2-methyl-5-diphosphomethylpyrimidine <=> PPi + Thiamine phosphate | cytosol | 2.5.1.3 | BLASA_RS00445 | -
ATP:thiamin-phosphate phosphotransferase | ATP + H+ + Thiamine phosphate <=> ADP + TPP | cytosol | 2.7.4.16 | BLASA_RS17400 | -
glycine oxidase | Glycine => 3 H+ + Iminoglycine | cytosol | 1.4.3.19 | BLASA_RS00440 | -
1-Deoxy-D-xylulose-5-phosphate pyruvate-lyase (carboxylating) | Pyruvate + H+ + Glyceraldehyde3-phosphate => CO2 + 1-deoxy-D-xylulose5-phosphate | cytosol | 2.2.1.7 | BLASA_RS14965 | -

Subsystem: Thiamine metabolism